Glycerophospholipid metabolism in Escherichia coli O104 H4 str TY 2482 (part 1 of 2)
Subsystem of AGORA2 Escherichia coli O104 H4 str TY 2482, a genome-scale metabolic model of Escherichia coli O104 H4 str TY 2482, version 2.01. It holds 190 reactions and 28 genes.

reaction | equation | compartment | EC | gene rule | PMID
AIHPDCOATA: 14-methyl-hexa-decanoyl-ACP[acyl-carrier-protein] transferase | 14-methyl-hexa-decanoyl-ACP + Coenzyme A <=> acyl carrier protein + fa12coa,Anteiso-C17:0 CoA Anteisoheptadecanoyl-CoA | cytosol | 2.3.1.180 | ECTY_RS0105675 | -
2MBCOATA: 2-methylbutanoyl-CoA[acyl-carrier-protein] transferase | 2-methylbutanoyl-CoA(4-) + acyl carrier protein <=> 2-methylbutanoyl-ACP,2-methylbutyryl-ACP + Coenzyme A | cytosol | 2.3.1.180 | ECTY_RS0105675 | -
AIPDCOATA: 12-methyl-tetra-decanoyl-ACP[acyl-carrier-protein] transferase | 12-methyl-tetra-decanoyl-ACP + Coenzyme A <=> acyl carrier protein + fa4coa,Anteiso-C15:0 CoA Anteisopentadecanoyl-CoA | cytosol | 2.3.1.180 | ECTY_RS0105675 | -
IBCOATA: 2-methylpropionyl-CoA[acyl-carrier-protein] transferase | acyl carrier protein + isobutyryl-CoA(4-) <=> 2-methylpropionyl-ACP,isobutyryl-ACP + Coenzyme A | cytosol | 2.3.1.180 | ECTY_RS0105675 | -
IHDCOATA: 14-methyl-pentadecanoyl-ACP[acyl-carrier-protein] transferase | 14-methyl-pentadecanoyl-ACP + Coenzyme A <=> acyl carrier protein + fa6coa,Iso-C16:0 CoA Isohexadecanoyl-CoA | cytosol | 2.3.1.180 | ECTY_RS0105675 | -
IHPDCOATA: 15-methyl-hexa-decanoyl-ACP[acyl-carrier-protein] transferase | 15-methyl-hexa-decanoyl-ACP + Coenzyme A <=> acyl carrier protein + fa11coa, Iso-C17:0 CoA Isoheptadecanoyl-CoA | cytosol | 2.3.1.180 | ECTY_RS0105675 | -
IPDCOATA: 13-methyl-tetra-decanoyl-ACP[acyl-carrier-protein] transferase | 13-methyl-tetra-decanoyl-ACP + Coenzyme A <=> acyl carrier protein + fa3coa,Iso-C15:0 CoA Isopentadecanoyl-CoA | cytosol | 2.3.1.180 | ECTY_RS0105675 | -
ITDCOATA: 12-methyl-tridecanoyl-ACP[acyl-carrier-protein] transferase | 12-methyl-tridecanoyl-ACP + Coenzyme A <=> acyl carrier protein + fa1coa,Iso-C14:0 CoA Isotetradecanoyl-CoA | cytosol | 2.3.1.180 | ECTY_RS0105675 | -
IVCOATA: 3-methylbutanoyl-CoA[acyl-carrier-protein] transferase | acyl carrier protein + Isovaleryl-CoA <=> 3-methylbutanoyl-ACP,isovaleryl-ACP + Coenzyme A | cytosol | 2.3.1.180 | ECTY_RS0105675 | -
PMTCOATA: hexadecanoyl-ACP[acyl-carrier-protein] transferase | Coenzyme A + Palmitoyl-ACP (n-C16:0ACP) <=> acyl carrier protein + Palmitoyl-CoA (n-C16:0CoA) | cytosol | 2.3.1.180 | ECTY_RS0105675 | -
STCOATA: stearyl-ACP[acyl-carrier-protein] transferase | Coenzyme A + Octadecanoyl-ACP (n-C18:0ACP) <=> acyl carrier protein + Stearoyl-CoA (n-C18:0CoA) | cytosol | 2.3.1.180 | ECTY_RS0105675 | -
TDCOATA: tetradecanoyl-ACP[acyl-carrier-protein] transferase | Coenzyme A + Myristoyl-ACP (n-C14:0ACP) <=> acyl carrier protein + Tetradecanoyl-CoA (n-C14:0CoA) | cytosol | 2.3.1.180 | ECTY_RS0105675 | -
ACOAAGPAT140: myristoyl-1-acylglycerol-3-phosphate O-acyltransferase | 1-tetradecanoyl-sn-glycerol 3-phosphate + Tetradecanoyl-CoA (n-C14:0CoA) => Coenzyme A + 1,2-ditetradecanoyl-sn-glycerol 3-phosphate | cytosol | 2.3.1.51 | ECTY_RS0100645 | -
DASYN140: CDP-diacylglycerol synthetase (n-C14:0) | CTP + proton + 1,2-ditetradecanoyl-sn-glycerol 3-phosphate => CDP-1,2-ditetradecanoylglycerol + Diphosphate | cytosol | 2.7.7.41 | ECTY_RS0108390 or ECTY_RS0125600 | -
CDAPPA140: CDP-Diacylglycerol pyrophostatase (n-C14:0) | CDP-1,2-ditetradecanoylglycerol + Water => CMP + 2 proton + 1,2-ditetradecanoyl-sn-glycerol 3-phosphate | cytosol | 3.6.1.26 | ECTY_RS0110940 | -
PGSA140: Phosphatidylglycerol synthase (n-C14:0) | CDP-1,2-ditetradecanoylglycerol + Glycerol 3-phosphate => CMP + proton + Phosphatidylglycerophosphate (ditetradecanoyl, n-C14:0) | cytosol | 2.7.8.5 | ECTY_RS0120270 or ECTY_RS0108385 | -
PGPP140: phosphatidylglycerol phosphate phosphatase (n-C14:0) | Water + Phosphatidylglycerophosphate (ditetradecanoyl, n-C14:0) => Phosphatidylglycerol (ditetradecanoyl, n-C14:0) + hydrogenphosphate | cytosol | 3.1.3.27 | ECTY_RS0124325 or ECTY_RS0107890 | -
CLPNS140: myristoyl-cardiolipin synthase | 2 Phosphatidylglycerol (ditetradecanoyl, n-C14:0) <=> cardiolipin (tetratetradecanoyl, n-C14:0) + Glycerol | cytosol | 2.7.8.- | ECTY_RS0106365 or ECTY_RS0108705 | -
CLPNS160: palmitoyl-cardiolipin synthase | 2 Phosphatidylglycerol (dihexadecanoyl, n-C16:0) <=> cardiolipin (tetrahexadecanoyl, n-C16:0) + Glycerol | cytosol | 2.7.8.- | ECTY_RS0108705 or ECTY_RS0106365 | -
CLPNS180: stearoyl-cardiolipin synthase | 2 Phosphatidylglycerol (dioctadecanoyl, n-C18:0) <=> cardiolipin (tetraoctadecanoyl, n-C18:0) + Glycerol | cytosol | 2.7.8.- | ECTY_RS0108705 or ECTY_RS0106365 | -
CLPNSAI15: anteisopentadecanoyl-cardiolipin synthase | 2 Phosphatidylglycerol (12-methyl-tetradecanoyl, anteiso-C15) <=> cardiolipin (12-methyl-tetradecanoyl, anteiso-C15) + Glycerol | cytosol | 2.7.8.- | ECTY_RS0106365 or ECTY_RS0108705 | -
CLPNSAI17: anteisoheptadecanoyl-cardiolipin synthase | 2 Phosphatidylglycerol (14-methyl-hexadecanoyl, anteiso-C17) <=> cardiolipin (14-methyl-hexadecanoyl, anteiso-C17) + Glycerol | cytosol | 2.7.8.- | ECTY_RS0108705 or ECTY_RS0106365 | -
CLPNSI14: isotetradecanoyl-cardiolipin synthase | 2 Phosphatidylglycerol (12-methyltridecanoyl, iso-C14) <=> cardiolipin (12-methyl-tridecanoyl, iso-C14) + Glycerol | cytosol | 2.7.8.- | ECTY_RS0108705 or ECTY_RS0106365 | -
CLPNSI15: isopentadecanoyl-cardiolipin synthase | 2 Phosphatidylglycerol (13-methyltetradecanoyl, iso-C15) <=> cardiolipin (13-methyl-tetradecanoyl, iso-C15) + Glycerol | cytosol | 2.7.8.- | ECTY_RS0108705 or ECTY_RS0106365 | -
CLPNSI16: isohexadecanoyl-cardiolipin synthase | 2 Phosphatidylglycerol (14-methylpentadecanoyl, iso-C16) <=> cardiolipin (14-methyl-pentadecanoyl, iso-C16) + Glycerol | cytosol | 2.7.8.- | ECTY_RS0108705 or ECTY_RS0106365 | -
CLPNSI17: isoheptadecanoyl-cardiolipin synthase | 2 Phosphatidylglycerol (15-methyl-hexadecanoyl, iso-C17) <=> cardiolipin (15-methyl-hexadecanoyl, iso-C17) + Glycerol | cytosol | 2.7.8.- | ECTY_RS0108705 or ECTY_RS0106365 | -
GLYCDx: Glycerol dehydrogenase | Glycerol + Nicotinamide adenine dinucleotide => glycerone + proton + Nicotinamide adenine dinucleotide - reduced | cytosol | 1.1.1.6 | ECTY_RS0115980 or ECTY_RS0113530 | -
GLYK: Glycerol Kinase | ATP + Glycerol => ADP + Glycerol 3-phosphate + proton | cytosol | 2.7.1.30 | ECTY_RS0110980 | -
G3PAT120: glycerol-3-phosphate acyltransferase (C12:0) | Dodecanoyl-ACP (n-C12:0ACP) + Glycerol 3-phosphate => 1-acyl-sn-glycerol 3-phosphate(2-) + acyl carrier protein | cytosol | 2.3.1.15 | ECTY_RS0116470 or (ECTY_RS0105665 and ECTY_RS0100830) | -
AGPAT120: 1-tetradecanoyl-sn-glycerol 3-phosphate O-acyltransferase (n-C12:0) | 1-acyl-sn-glycerol 3-phosphate(2-) + Dodecanoyl-ACP (n-C12:0ACP) => acyl carrier protein + 1,2-didodecanoyl-sn-glycerol 3-phosphate | cytosol | 2.3.1.51 | ECTY_RS0100645 | -
DASYN120: CDP-diacylglycerol synthetase (n-C12:0) | CTP + proton + 1,2-didodecanoyl-sn-glycerol 3-phosphate => CDP-1,2-didodecanoylglycerol + Diphosphate | cytosol | 2.7.7.41 | ECTY_RS0125600 or ECTY_RS0108390 | -
CDAPPA120: CDP-Diacylglycerol pyrophostatase (n-C12:0) | CDP-1,2-didodecanoylglycerol + Water => CMP + 2 proton + 1,2-didodecanoyl-sn-glycerol 3-phosphate | cytosol | 3.6.1.26 | ECTY_RS0110940 | -
PGSA120: Phosphatidylglycerol synthase (n-C12:0) | CDP-1,2-didodecanoylglycerol + Glycerol 3-phosphate => CMP + proton + Phosphatidylglycerophosphate (didodecanoyl, n-C12:0) | cytosol | 2.7.8.5 | ECTY_RS0120270 or ECTY_RS0108385 | -
PGPP120: phosphatidylglycerol phosphate phosphatase (n-C14:0) | Water + Phosphatidylglycerophosphate (didodecanoyl, n-C12:0) => Phosphatidylglycerol (didodecanoyl, n-C12:0) + hydrogenphosphate | cytosol | 3.1.3.27 | ECTY_RS0124325 or ECTY_RS0107890 | -
PSSA120: Phosphatidylserine syntase (n-C12:0) | CDP-1,2-didodecanoylglycerol + L-serine => CMP + proton + phosphatidylserine (didodecanoyl, n-C12:0) | cytosol | 2.7.8.8 | ECTY_RS0120910 | -
PSD120: Phosphatidylserine decarboxylase (n-C12:0) | proton + phosphatidylserine (didodecanoyl, n-C12:0) => Carbon dioxide + phosphatidylethanolamine (didodecanoyl, n-C12:0) | cytosol | 4.1.1.65 | ECTY_RS0105100 | -
LPLIPAL1A120: Lysophospholipase L1 (2-acylglycerophosphotidate, n-C12:0) | 1-acyl-sn-glycerol 3-phosphate(2-) + Water => laurate + Glycerol 3-phosphate + proton | cytosol | 3.1.1.5 | ECTY_RS0102275 | -
G3PAT140: glycerol-3-phosphate acyltransferase (C14:0) | Glycerol 3-phosphate + Myristoyl-ACP (n-C14:0ACP) => 1-tetradecanoyl-sn-glycerol 3-phosphate + acyl carrier protein | cytosol | 2.3.1.15 | ECTY_RS0116470 or (ECTY_RS0105665 and ECTY_RS0100830) | -
AGPAT140: 1-tetradecanoyl-sn-glycerol 3-phosphate O-acyltransferase (n-C14:0) | 1-tetradecanoyl-sn-glycerol 3-phosphate + Myristoyl-ACP (n-C14:0ACP) => acyl carrier protein + 1,2-ditetradecanoyl-sn-glycerol 3-phosphate | cytosol | 2.3.1.51 | ECTY_RS0100645 | -
LPLIPAL1A140: Lysophospholipase L1 (2-acylglycerophosphotidate, n-C14:0) | 1-tetradecanoyl-sn-glycerol 3-phosphate + Water => Glycerol 3-phosphate + proton + tetradecanoate (n-C14:0) | cytosol | 3.1.1.5 | ECTY_RS0102275 | -
G3PAT141: glycerol-3-phosphate acyltransferase (C14:1) | Glycerol 3-phosphate + cis-tetradec-7-enoyl-[acyl-carrier protein] (n-C14:1) => 1-tetradec-7-enoyl-sn-glycerol 3-phosphate + acyl carrier protein | cytosol | 2.3.1.15 | ECTY_RS0116470 or (ECTY_RS0100830 and ECTY_RS0105665) | -
AGPAT141: 1-tetradec-7-enoyl-sn-glycerol 3-phosphate O-acyltransferase (n-C14:1) | 1-tetradec-7-enoyl-sn-glycerol 3-phosphate + cis-tetradec-7-enoyl-[acyl-carrier protein] (n-C14:1) => acyl carrier protein + 1,2-ditetradec-7-enoyl-sn-glycerol 3-phosphate | cytosol | 2.3.1.51 | ECTY_RS0100645 | -
DASYN141: CDP-diacylglycerol synthetase (n-C14:1) | CTP + proton + 1,2-ditetradec-7-enoyl-sn-glycerol 3-phosphate => CDP-1,2-ditetradec-7-enoylglycerol + Diphosphate | cytosol | 2.7.7.41 | ECTY_RS0108390 or ECTY_RS0125600 | -
CDAPPA141: CDP-Diacylglycerol pyrophostatase (n-C14:1) | CDP-1,2-ditetradec-7-enoylglycerol + Water => CMP + 2 proton + 1,2-ditetradec-7-enoyl-sn-glycerol 3-phosphate | cytosol | 3.6.1.26 | ECTY_RS0110940 | -
PGSA141: Phosphatidylglycerol synthase (n-C14:1) | CDP-1,2-ditetradec-7-enoylglycerol + Glycerol 3-phosphate => CMP + proton + Phosphatidylglycerophosphate (ditetradec-7-enoyl, n-C14:1) | cytosol | 2.7.8.5 | ECTY_RS0108385 or ECTY_RS0120270 | -
PGPP141: phosphatidylglycerol phosphate phosphatase (n-C14:1) | Water + Phosphatidylglycerophosphate (ditetradec-7-enoyl, n-C14:1) => Phosphatidylglycerol (ditetradec-7-enoyl, n-C14:1) + hydrogenphosphate | cytosol | 3.1.3.27 | ECTY_RS0124325 or ECTY_RS0107890 | -
PSSA141: Phosphatidylserine syntase (n-C14:1) | CDP-1,2-ditetradec-7-enoylglycerol + L-serine => CMP + proton + phosphatidylserine (ditetradec-7-enoyl, n-C14:1) | cytosol | 2.7.8.8 | ECTY_RS0120910 | -
PSD141: Phosphatidylserine decarboxylase (n-C14:1) | proton + phosphatidylserine (ditetradec-7-enoyl, n-C14:1) => Carbon dioxide + phosphatidylethanolamine (ditetradec-7-enoyl, n-C14:1) | cytosol | 4.1.1.65 | ECTY_RS0105100 | -
LPLIPAL1A141: Lysophospholipase L1 (2-acylglycerophosphotidate, n-C14:1) | 1-tetradec-7-enoyl-sn-glycerol 3-phosphate + Water => Glycerol 3-phosphate + proton + tetradecenoate (n-C14:1) | cytosol | 3.1.1.5 | ECTY_RS0102275 | -
G3PAT160: glycerol-3-phosphate acyltransferase (C16:0) | Glycerol 3-phosphate + Palmitoyl-ACP (n-C16:0ACP) => 1-hexadecanoyl-sn-glycerol 3-phosphate + acyl carrier protein | cytosol | 2.3.1.15 | ECTY_RS0116470 or (ECTY_RS0105665 and ECTY_RS0100830) | -
ACOAAGPAT160: palmitoyl-1-acylglycerol-3-phosphate O-acyltransferase | 1-hexadecanoyl-sn-glycerol 3-phosphate + Palmitoyl-CoA (n-C16:0CoA) => Coenzyme A + 1,2-dihexadecanoyl-sn-glycerol 3-phosphate | cytosol | 2.3.1.51 | ECTY_RS0100645 | -
DASYN160: CDP-diacylglycerol synthetase (n-C16:0) | CTP + proton + 1,2-dihexadecanoyl-sn-glycerol 3-phosphate => CDP-1,2-dihexadecanoylglycerol + Diphosphate | cytosol | 2.7.7.41 | ECTY_RS0125600 or ECTY_RS0108390 | -
CDAPPA160: CDP-Diacylglycerol pyrophostatase (n-C16:0) | CDP-1,2-dihexadecanoylglycerol + Water => CMP + 2 proton + 1,2-dihexadecanoyl-sn-glycerol 3-phosphate | cytosol | 3.6.1.26 | ECTY_RS0110940 | -
PGSA160: Phosphatidylglycerol synthase (n-C16:0) | CDP-1,2-dihexadecanoylglycerol + Glycerol 3-phosphate => CMP + proton + Phosphatidylglycerophosphate (dihexadecanoyl, n-C16:0) | cytosol | 2.7.8.5 | ECTY_RS0120270 or ECTY_RS0108385 | -
PGPP160: phosphatidylglycerol phosphate phosphatase (n-C16:0) | Water + Phosphatidylglycerophosphate (dihexadecanoyl, n-C16:0) => Phosphatidylglycerol (dihexadecanoyl, n-C16:0) + hydrogenphosphate | cytosol | 3.1.3.27 | ECTY_RS0124325 or ECTY_RS0107890 | -
PSSA160: Phosphatidylserine syntase (n-C16:0) | CDP-1,2-dihexadecanoylglycerol + L-serine => CMP + proton + phosphatidylserine (dihexadecanoyl, n-C16:0) | cytosol | 2.7.8.8 | ECTY_RS0120910 | -
PSD160: Phosphatidylserine decarboxylase (n-C16:0) | proton + phosphatidylserine (dihexadecanoyl, n-C16:0) => Carbon dioxide + phosphatidylethanolamine (dihexadecanoyl, n-C16:0) | cytosol | 4.1.1.65 | ECTY_RS0105100 | -
AGPAT160: 1-hexadecanoyl-sn-glycerol 3-phosphate O-acyltransferase (n-C16:0) | 1-hexadecanoyl-sn-glycerol 3-phosphate + Palmitoyl-ACP (n-C16:0ACP) => acyl carrier protein + 1,2-dihexadecanoyl-sn-glycerol 3-phosphate | cytosol | 2.3.1.51 | ECTY_RS0100645 | -
LPLIPAL1A160: Lysophospholipase L1 (2-acylglycerophosphotidate, n-C16:0) | 1-hexadecanoyl-sn-glycerol 3-phosphate + Water => Glycerol 3-phosphate + proton + Hexadecanoate (n-C16:0) | cytosol | 3.1.1.5 | ECTY_RS0102275 | -
G3PAT161: glycerol-3-phosphate acyltransferase (C16:1) | Glycerol 3-phosphate + cis-hexadec-9-enoyl-[acyl-carrier protein] (n-C16:1) => 1-hexadec-9-enoyl-sn-glycerol 3-phosphate + acyl carrier protein | cytosol | 2.3.1.15 | ECTY_RS0116470 or (ECTY_RS0105665 and ECTY_RS0100830) | -
AGPAT161: 1-hexadec-7-enoyl-sn-glycerol 3-phosphate O-acyltransferase (n-C16:1) | 1-hexadec-9-enoyl-sn-glycerol 3-phosphate + cis-hexadec-9-enoyl-[acyl-carrier protein] (n-C16:1) => acyl carrier protein + 1,2-dihexadec-9-enoyl-sn-glycerol 3-phosphate | cytosol | 2.3.1.51 | ECTY_RS0100645 | -
DASYN161: CDP-diacylglycerol synthetase (n-C16:1) | CTP + proton + 1,2-dihexadec-9-enoyl-sn-glycerol 3-phosphate => CDP-1,2-dihexadec-9-enoylglycerol + Diphosphate | cytosol | 2.7.7.41 | ECTY_RS0125600 or ECTY_RS0108390 | -
CDAPPA161: CDP-Diacylglycerol pyrophostatase (n-C16:1) | CDP-1,2-dihexadec-9-enoylglycerol + Water => CMP + 2 proton + 1,2-dihexadec-9-enoyl-sn-glycerol 3-phosphate | cytosol | 3.6.1.26 | ECTY_RS0110940 | -
PGSA161: Phosphatidylglycerol synthase (n-C16:1) | CDP-1,2-dihexadec-9-enoylglycerol + Glycerol 3-phosphate => CMP + proton + Phosphatidylglycerophosphate (dihexadec-9-enoyl, n-C16:1) | cytosol | 2.7.8.5 | ECTY_RS0120270 or ECTY_RS0108385 | -
PGPP161: phosphatidylglycerol phosphate phosphatase (n-C16:1) | Water + Phosphatidylglycerophosphate (dihexadec-9-enoyl, n-C16:1) => Phosphatidylglycerol (dihexadec-9-enoyl, n-C16:1) + hydrogenphosphate | cytosol | 3.1.3.27 | ECTY_RS0124325 or ECTY_RS0107890 | -
PSSA161: Phosphatidylserine syntase (n-C16:1) | CDP-1,2-dihexadec-9-enoylglycerol + L-serine => CMP + proton + phosphatidylserine (dihexadec-9-enoyl, n-C16:1) | cytosol | 2.7.8.8 | ECTY_RS0120910 | -
PSD161: Phosphatidylserine decarboxylase (n-C16:1) | proton + phosphatidylserine (dihexadec-9-enoyl, n-C16:1) => Carbon dioxide + phosphatidylethanolamine (dihexadec-9enoyl, n-C16:1) | cytosol | 4.1.1.65 | ECTY_RS0105100 | -
LPLIPAL1A161: Lysophospholipase L1 (2-acylglycerophosphotidate, n-C16:1) | 1-hexadec-9-enoyl-sn-glycerol 3-phosphate + Water => Glycerol 3-phosphate + proton + Hexadecenoate (n-C16:1) | cytosol | 3.1.1.5 | ECTY_RS0102275 | -
G3PAT180: glycerol-3-phosphate acyltransferase (C18:0) | Glycerol 3-phosphate + Octadecanoyl-ACP (n-C18:0ACP) => 1-octadecanoyl-sn-glycerol 3-phosphate + acyl carrier protein | cytosol | 2.3.1.15 | ECTY_RS0116470 or (ECTY_RS0105665 and ECTY_RS0100830) | -
ACOAAGPAT180: stearoyl-1-acylglycerol-3-phosphate O-acyltransferase | 1-octadecanoyl-sn-glycerol 3-phosphate + Stearoyl-CoA (n-C18:0CoA) => Coenzyme A + 1,2-dioctadecanoyl-sn-glycerol 3-phosphate | cytosol | 2.3.1.51 | ECTY_RS0100645 | -
DASYN180: CDP-diacylglycerol synthetase (n-C18:0) | CTP + proton + 1,2-dioctadecanoyl-sn-glycerol 3-phosphate => CDP-1,2-dioctadecanoylglycerol + Diphosphate | cytosol | 2.7.7.41 | ECTY_RS0108390 or ECTY_RS0125600 | -
CDAPPA180: CDP-Diacylglycerol pyrophostatase (n-C18:0) | CDP-1,2-dioctadecanoylglycerol + Water => CMP + 2 proton + 1,2-dioctadecanoyl-sn-glycerol 3-phosphate | cytosol | 3.6.1.26 | ECTY_RS0110940 | -
PGSA180: Phosphatidylglycerol synthase (n-C18:0) | CDP-1,2-dioctadecanoylglycerol + Glycerol 3-phosphate => CMP + proton + Phosphatidylglycerophosphate (dioctadecanoyl, n-C18:0) | cytosol | 2.7.8.5 | ECTY_RS0120270 or ECTY_RS0108385 | -
PGPP180: phosphatidylglycerol phosphate phosphatase (n-C18:0) | Water + Phosphatidylglycerophosphate (dioctadecanoyl, n-C18:0) => Phosphatidylglycerol (dioctadecanoyl, n-C18:0) + hydrogenphosphate | cytosol | 3.1.3.27 | ECTY_RS0124325 or ECTY_RS0107890 | -
PSSA180: Phosphatidylserine syntase (n-C18:0) | CDP-1,2-dioctadecanoylglycerol + L-serine => CMP + proton + phosphatidylserine (dioctadecanoyl, n-C18:0) | cytosol | 2.7.8.8 | ECTY_RS0120910 | -
PSD180: Phosphatidylserine decarboxylase (n-C18:0) | proton + phosphatidylserine (dioctadecanoyl, n-C18:0) => Carbon dioxide + phosphatidylethanolamine (dioctadecanoyl, n-C18:0) | cytosol | 4.1.1.65 | ECTY_RS0105100 | -
AGPAT180: 1-octadecanoyl-sn-glycerol 3-phosphate O-acyltransferase (n-C18:0) | 1-octadecanoyl-sn-glycerol 3-phosphate + Octadecanoyl-ACP (n-C18:0ACP) => acyl carrier protein + 1,2-dioctadecanoyl-sn-glycerol 3-phosphate | cytosol | 2.3.1.51 | ECTY_RS0100645 | -
LPLIPAL1A180: Lysophospholipase L1 (2-acylglycerophosphotidate, n-C18:0) | 1-octadecanoyl-sn-glycerol 3-phosphate + Water => Glycerol 3-phosphate + proton + octadecanoate (n-C18:0) | cytosol | 3.1.1.5 | ECTY_RS0102275 | -
G3PAT181: glycerol-3-phosphate acyltransferase (C18:1) | Glycerol 3-phosphate + cis-octadec-11-enoyl-[acyl-carrier protein] (n-C18:1) => 1-octadec-11-enoyl-sn-glycerol 3-phosphate + acyl carrier protein | cytosol | 2.3.1.15 | ECTY_RS0116470 or (ECTY_RS0105665 and ECTY_RS0100830) | -
AGPAT181: 1-octadec-7-enoyl-sn-glycerol 3-phosphate O-acyltransferase (n-C18:1) | 1-octadec-11-enoyl-sn-glycerol 3-phosphate + cis-octadec-11-enoyl-[acyl-carrier protein] (n-C18:1) => acyl carrier protein + 1,2-dioctadec-11-enoyl-sn-glycerol 3-phosphate | cytosol | 2.3.1.51 | ECTY_RS0100645 | -
DASYN181: CDP-diacylglycerol synthetase (n-C18:1) | CTP + proton + 1,2-dioctadec-11-enoyl-sn-glycerol 3-phosphate => CDP-1,2-dioctadec-11-enoylglycerol + Diphosphate | cytosol | 2.7.7.41 | ECTY_RS0125600 or ECTY_RS0108390 | -
CDAPPA181: CDP-Diacylglycerol pyrophostatase (n-C18:1) | CDP-1,2-dioctadec-11-enoylglycerol + Water => CMP + 2 proton + 1,2-dioctadec-11-enoyl-sn-glycerol 3-phosphate | cytosol | 3.6.1.26 | ECTY_RS0110940 | -
PGSA181: Phosphatidylglycerol synthase (n-C18:1) | CDP-1,2-dioctadec-11-enoylglycerol + Glycerol 3-phosphate => CMP + proton + Phosphatidylglycerophosphate (dioctadec-11-enoyl, n-C18:1) | cytosol | 2.7.8.5 | ECTY_RS0120270 or ECTY_RS0108385 | -
PGPP181: phosphatidylglycerol phosphate phosphatase (n-C18:1) | Water + Phosphatidylglycerophosphate (dioctadec-11-enoyl, n-C18:1) => Phosphatidylglycerol (dioctadec-11-enoyl, n-C18:1) + hydrogenphosphate | cytosol | 3.1.3.27 | ECTY_RS0124325 or ECTY_RS0107890 | -
PSSA181: Phosphatidylserine syntase (n-C18:1) | CDP-1,2-dioctadec-11-enoylglycerol + L-serine => CMP + proton + phosphatidylserine (dioctadec-11-enoyl, n-C18:1) | cytosol | 2.7.8.8 | ECTY_RS0120910 | -
PSD181: Phosphatidylserine decarboxylase (n-C18:1) | proton + phosphatidylserine (dioctadec-11-enoyl, n-C18:1) => Carbon dioxide + phosphatidylethanolamine (dioctadec-11-enoyl, n-C18:1) | cytosol | 4.1.1.65 | ECTY_RS0105100 | -
LPLIPAL1A181: Lysophospholipase L1 (2-acylglycerophosphotidate, n-C18:1) | 1-octadec-11-enoyl-sn-glycerol 3-phosphate + Water => Glycerol 3-phosphate + proton + octadecenoate (n-C18:1) | cytosol | 3.1.1.5 | ECTY_RS0102275 | -
G3PATAI15: anteisopentadecanoyl-glycerol-3-phosphate O-acyltransferase | fa4coa,Anteiso-C15:0 CoA Anteisopentadecanoyl-CoA + Glycerol 3-phosphate + proton => 1-anteisopentadecanoyl-sn-glycerol 3-phosphate (12-methyl-tetradecanoyl, anteiso-C15) + Coenzyme A | cytosol | 2.3.1.15 | ECTY_RS0116470 or (ECTY_RS0100830 and ECTY_RS0105665) | -
ACOAAGPATAI15: anteisopentadecanoyl-1-acylglycerol-3-phosphate O-acyltransferase | 1-anteisopentadecanoyl-sn-glycerol 3-phosphate (12-methyl-tetradecanoyl, anteiso-C15) + fa4coa,Anteiso-C15:0 CoA Anteisopentadecanoyl-CoA => Coenzyme A + proton + 1,2-dianteisopentadecanoyl-sn-glycerol 3-phosphate (12-methyl-tetradecanoyl, anteiso-C15) | cytosol | 2.3.1.51 | ECTY_RS0100645 | -
DASYNAI15: anteisopentadecanoyl-phosphatidate cytidylyltransferase | CTP + proton + 1,2-dianteisopentadecanoyl-sn-glycerol 3-phosphate (12-methyl-tetradecanoyl, anteiso-C15) => CDP-1,2-dianteisopentadecanoylglycerol (12-methyl-tetradecanoyl, anteiso-C15) + Diphosphate | cytosol | 2.7.7.41 | ECTY_RS0125600 or ECTY_RS0108390 | -
PGSAAI15: anteisopentadecanoyl-CDPdiacylglycerolsn-glycerol-3-phosphate 3-phosphatidyltransferase | CDP-1,2-dianteisopentadecanoylglycerol (12-methyl-tetradecanoyl, anteiso-C15) + Glycerol 3-phosphate => CMP + proton + Phosphatidylglycerophosphate (12-methyl-tetradecanoyl, anteiso-C15) | cytosol | 2.7.8.5 | ECTY_RS0120270 or ECTY_RS0108385 | -
PGPPAI15: anteisopentadecanoyl-Phosphatidylglycerophosphate phosphohydrolase | Water + Phosphatidylglycerophosphate (12-methyl-tetradecanoyl, anteiso-C15) => Phosphatidylglycerol (12-methyl-tetradecanoyl, anteiso-C15) + hydrogenphosphate | cytosol | 3.1.3.27 | ECTY_RS0124325 or ECTY_RS0107890 | -
PSSAAI15: anteisopentadecanoyl-CDPdiacylglycerol-serine O-phosphatidyltransferase | CDP-1,2-dianteisopentadecanoylglycerol (12-methyl-tetradecanoyl, anteiso-C15) + L-serine => CMP + proton + Phosphatidylserine (12-methyl-tetradecanoyl, anteiso-C15) | cytosol | 2.7.8.8 | ECTY_RS0120910 | -
PSDAI15: anteisopentadecanoyl-phosphatidylserine decarboxylase | proton + Phosphatidylserine (12-methyl-tetradecanoyl, anteiso-C15) => Carbon dioxide + Phosphatidylethanolamine (12-methyl-tetradecanoyl, anteiso-C15) | cytosol | 4.1.1.65 | ECTY_RS0105100 | -
G3PATAI17: anteisoheptadecanoyl-glycerol-3-phosphate O-acyltransferase | fa12coa,Anteiso-C17:0 CoA Anteisoheptadecanoyl-CoA + Glycerol 3-phosphate => 1-anteisoheptadecanoyl-sn-glycerol 3-phosphate (14-methyl-hexadecanoyl, anteiso-C17) + Coenzyme A | cytosol | 2.3.1.15 | ECTY_RS0116470 or (ECTY_RS0100830 and ECTY_RS0105665) | -
ACOAAGPATAI17: anteisoheptadecanoyl-1-acylglycerol-3-phosphate O-acyltransferase | 1-anteisoheptadecanoyl-sn-glycerol 3-phosphate (14-methyl-hexadecanoyl, anteiso-C17) + fa12coa,Anteiso-C17:0 CoA Anteisoheptadecanoyl-CoA => Coenzyme A + 1,2-dianteisoheptadecanoyl-sn-glycerol 3-phosphate (14-methyl-hexadecanoyl, anteiso-C17) | cytosol | 2.3.1.51 | ECTY_RS0100645 | -
DASYNAI17: anteisoheptadecanoyl-phosphatidate cytidylyltransferase | CTP + proton + 1,2-dianteisoheptadecanoyl-sn-glycerol 3-phosphate (14-methyl-hexadecanoyl, anteiso-C17) => CDP-1,2-dianteisoheptadecanoylglycerol (14-methyl-hexadecanoyl, anteiso-C17) + Diphosphate | cytosol | 2.7.7.41 | ECTY_RS0108390 or ECTY_RS0125600 | -
PGSAAI17: anteisoheptadecanoyl-CDPdiacylglycerolsn-glycerol-3-phosphate 3-phosphatidyltransferase | CDP-1,2-dianteisoheptadecanoylglycerol (14-methyl-hexadecanoyl, anteiso-C17) + Glycerol 3-phosphate => CMP + proton + Phosphatidylglycerophosphate (14-methyl-hexadecanoyl, anteiso-C17) | cytosol | 2.7.8.5 | ECTY_RS0108385 or ECTY_RS0120270 | -